D-Alanine metabolism in Caulobacter vibrioides CB15
Subsystem of KBase model GCF_000006905.1, a genome-scale metabolic model of Caulobacter vibrioides CB15. It holds 3 reactions and 2 genes.
The model file names no subsystems; reactions are grouped by the subsystem or pathway that their identifiers have in BiGG, VMH, KEGG or MetaCyc, so a group may be only a fragment of its pathway.

1. alanine racemase (rxn00283_c0), EC 5.1.1.1
   L-Alanine <-> D-Alanine  (cytosol)
   Genes: CC_1661
   KEGG R00401

2. D-Alanine:2-oxoglutarate aminotransferase (rxn00849_c0), EC 2.6.1.21
   2-Oxoglutarate + D-Alanine <-> Pyruvate + D-Glutamate  (cytosol)
   Genes: CC_1744
   KEGG R01148

3. D-AlanineD-Alanine ligase (ADP-forming) (rxn00851_c0), EC 6.3.2.4
   ATP + 2 D-Alanine -> ADP + Phosphate + H+ + Ala-Ala  (cytosol)
   KEGG R01150